# Alanine, aspartate and glutamate metabolism - Kitasatospora sp. CMC57
KEGG pathway kic00250
Organism: Kitasatospora sp. CMC57 (Prokaryotes > Bacteria > Actinomycetota > Kitasatospora)
Derived from the reference map by orthology, which does not show that the pathway is active here.
Only part of this genome's gene assignments is listed here.
Class: Metabolism > Amino acid metabolism

Reactions:
4-Aminobutanoate <=> Succinate semialdehyde. 4-Aminobutanoate + 2-Oxoglutarate <=> Succinate semialdehyde + L-Glutamate (R01648, EC 2.6.1.19). Catalysed by 4-aminobutyrate aminotransferase / (S)-3-amino-2-methylpropionate transaminase / 5-aminovalerate transaminase: gabT (KCMC57_up21820).
L-Glutamate <=> Ammonia + 2-Oxoglutarate. L-Glutamate + NADP+ + H2O <=> 2-Oxoglutarate + Ammonia + NADPH + H+ (R00248, EC 1.4.1.13). Catalysed by glutamate synthase (NADPH) large chain: gltB (KCMC57_up49750).
L-Glutamine + 2-Oxoglutarate => L-Glutamate. 2 L-Glutamate + NADP+ <=> L-Glutamine + 2-Oxoglutarate + NADPH + H+ (R00114, EC 1.4.1.13). Catalysed by glutamate synthase (NADPH) large chain: gltB.
L-Glutamate => L-Glutamine. ATP + L-Glutamate + Ammonia <=> ADP + Orthophosphate + L-Glutamine (R00253, EC 6.3.1.2). Catalysed by glutamine synthetase: glnA_2 (KCMC57_up47830).
L-Glutamine => Ammonia + L-Glutamate. L-Glutamine + H2O <=> L-Glutamate + Ammonia (R00256, EC 3.5.1.2, 6.3.5.5). Catalysed by carbamoyl-phosphate synthase large subunit: carB (KCMC57_up08370); carbamoyl-phosphate synthase small subunit: carA (KCMC57_up08380); phosphoribosylformylglycinamidine synthase subunit PurQ / glutaminase: purQ (KCMC57_up30940).
L-Glutamine => Carbamoyl phosphate. 2 ATP + L-Glutamine + HCO3- + H2O <=> 2 ADP + Orthophosphate + L-Glutamate + Carbamoyl phosphate (R00575, EC 6.3.5.5). Catalysed by carbamoyl-phosphate synthase large subunit: carB; carbamoyl-phosphate synthase small subunit: carA.
L-Glutamine => 5-Phosphoribosylamine. 5-Phosphoribosylamine + Diphosphate + L-Glutamate <=> L-Glutamine + 5-Phospho-alpha-D-ribose 1-diphosphate + H2O (R01072, EC 2.4.2.14). Catalysed by amidophosphoribosyltransferase: purF (KCMC57_up33190).
L-Alanine <=> Pyruvate. L-Alanine + 2-Oxoglutarate <=> Pyruvate + L-Glutamate (R00258, EC 2.6.1.2). Catalysed by alanine-synthesizing transaminase: KCMC57_up51220.
Pyruvate => L-Alanine. L-Alanine + NAD+ + H2O <=> Pyruvate + Ammonia + NADH + H+ (R00396, EC 1.4.1.1). Catalysed by alanine dehydrogenase: ald (KCMC57_up17350).
L-Aspartate <=> Oxaloacetate. L-Aspartate + 2-Oxoglutarate <=> Oxaloacetate + L-Glutamate (R00355, EC 2.6.1.1). Catalysed by aspartate aminotransferase: KCMC57_up16740, KCMC57_up38460.
L-Aspartate => L-Alanine. L-Aspartate <=> L-Alanine + CO2 (R00397, EC 4.1.1.12). Catalysed by aspartate 4-decarboxylase: aspD (KCMC57_up11960).
N6-(1,2-Dicarboxyethyl)-AMP => Fumarate. N6-(1,2-Dicarboxyethyl)-AMP <=> Fumarate + AMP (R01083, EC 4.3.2.2). Catalysed by adenylosuccinate lyase: purB (KCMC57_up55960).
N-(L-Arginino)succinate => Fumarate. N-(L-Arginino)succinate <=> Fumarate + L-Arginine (R01086, EC 4.3.2.1). Catalysed by argininosuccinate lyase: argH (KCMC57_up09180).
